One subsystem of Oscillatoria-nigro-viridis (paromita98/RECONSTRUCTION-OF-GENOME-SCALE-METABOLIC-MODEL), a genome-scale metabolic model of an organism or community that the file does not name: 3 reactions and 4 genes.

1. Retinol:NAD+ oxidoreductase, EC 1.1.1.1
   NAD + Retinol <-> H+ + NADH + Retinal  (cytosol)
   Genes: NC_019729_1_6436876_6439458
   KEGG R02124; MetaNetX MNXR103439

2. retinal:NAD+ oxidoreductase, EC 1.2.1.36
   H2O + NAD + Retinal <-> 2 H+ + NADH + Tretin M  (cytosol)
   Genes: NC_019729_1_153372_151996 or NC_019729_1_3263747_3262245 or NC_019729_1_976207_977715
   KEGG R02123; MetaNetX MNXR103412

3. retinal:NAD+ oxidoreductase, EC 1.2.1.36
   H2O + NAD + 9-cis-Retinal <-> 2 H+ + NADH + 9-cis-Retinoic acid  (cytosol)
   Genes: NC_019729_1_153372_151996 or NC_019729_1_3263747_3262245 or NC_019729_1_976207_977715
   KEGG R08385; MetaNetX MNXR111930

Subsystem: retinoate biosynthesis I